MetaCyc:thiazole component of thiamine diphosphate biosynthesis III in an organism or community that the file does not name
Subsystem of Model Exported from COBRA Toolbox (emilpaulitz/PCM), a genome-scale metabolic model of an organism or community that the file does not name. It holds 4 reactions and 1 gene.

reaction | equation | compartment | EC | gene rule | PMID
NAD+:glycine ADP-D-ribosyltransferase (dehydroalanine-producing) | Glycine + H+, proton + [Protein]-L-cysteine + NAD+ + 1.22095 prot_Q38814 → 3 H2O, water + Nicotinamide + ADP-5-ethyl-4-methylthiazole-2-carboxylate + [Protein]-dehydroalanine | chloroplast | 2.4.2.60 | At5g54770 | -
R10711 | H2O, water + ADP-5-ethyl-4-methylthiazole-2-carboxylate + 1.21148 prot_Q38814 → Adenosine 5-monophosphate + 2 H+, proton + 2-(2-Carboxy-4-methylthiazol-5-yl)ethyl phosphate | chloroplast | - | At5g54770 | -
(reversible) | Adenosine 5-monophosphate + 2 H+, proton + 2-(2-Carboxy-4-methylthiazol-5-yl)ethyl phosphate + 0.730471 prot_Q38814 → H2O, water + ADP-5-ethyl-4-methylthiazole-2-carboxylate | chloroplast | - | At5g54770 | -
unknown reaction; added to make thiamine phostphate biosynthesis possible | H+, proton + [Protein]-dehydroalanine + Hydrosulfide + 0.44804 prot_standard → [Protein]-L-cysteine | chloroplast | - | - | -